Saccharomyces_cerevisiae_(baker's_yeast)_SEED_model (yw595/SEED): Purine metabolism
Organism: Saccharomyces cerevisiae
73 reactions and 36 genes.
The model file names no subsystems; reactions are grouped by the subsystem or pathway that their identifiers have in BiGG, VMH, KEGG or MetaCyc, so a group may be only a fragment of its pathway.

1. ATP:AMP phosphotransferase (rxn00097_2), EC 2.7.4.3
   ATP + AMP ⇌ 2 ADP  (cytosol)
   Genes: ADK1

2. ATP:AMP phosphotransferase (rxn00097_2), EC 2.7.4.3
   ATP + AMP ⇌ 2 ADP  (cytosol)
   Genes: ADK1

3. ATP pyrophosphate-lyase (cyclizing) (rxn00065_2), EC 4.6.1.1
   ATP → PPi + cAMP  (cytosol)
   Genes: CYR1

4. Adenosine 3',5'-phosphate 5'-nucleotidohydrolase (rxn00140_2), EC 3.1.4.17
   H2O + cAMP → AMP  (cytosol)
   Genes: PDE2

5. 1-(5-Phospho-D-ribosyl)-5-amino-4-imidazolecarboxylate carboxy-lyase (rxn02938_2), EC 4.1.1.21
   H+ + 5'-Phosphoribosyl-4-carboxy-5-aminoimidazole → CO2 + AIR  (cytosol)
   Genes: ADE2

6. 2-(Formamido)-N1-(5-phosphoribosyl)acetamidine cyclo-ligase (rxn02937_2), EC 6.3.3.1
   ATP + 5'-Phosphoribosylformylglycinamidine ⇌ ADP + Phosphate + H+ + AIR  (cytosol)
   Genes: ADE57

7. Allantoate amidinohydrolase (rxn01746_2), EC 3.5.3.4
   H2O + Allantoate ⇌ Urea + Ureidoglycolate  (cytosol)
   Genes: DAL2

8. Ureidoglycolate amidohydrolase (decarboxylating) (rxn00327_2), EC 3.5.1.116, 3.5.3.19
   H2O + 2 H+ + Ureidoglycolate → CO2 + 2 NH3 + Glyoxalate  (cytosol)
   Genes: DAL3

9. AMP aminohydrolase (rxn00130_2), EC 3.5.4.6
   H2O + AMP + H+ → NH3 + IMP  (cytosol)
   Genes: AMD1

10. IMP:L-aspartate ligase (GDP-forming) (rxn00838_2), EC 6.3.4.4
   GTP + L-Aspartate + IMP → Phosphate + GDP + 2 H+ + Adenylosuccinate  (cytosol)
   Genes: ADE12

11. N6-(1,2-Dicarboxyethyl)AMP AMP-lyase (rxn00800_2), EC 4.3.2.2
   Adenylosuccinate ⇌ AMP + Fumarate  (cytosol)
   Genes: ADE13

12. 1-(5'-Phosphoribosyl)-5-amino-4-(N-succinocarboxamide)-imidazole (rxn03136_2), EC 4.3.2.2
   SAICAR ⇌ Fumarate + AICAR  (cytosol)
   Genes: ADE13

13. 10-Formyltetrahydrofolate:5'-phosphoribosyl-5-amino-4- (rxn03137_2), EC 2.1.2.3
   10-Formyltetrahydrofolate + AICAR ⇌ Tetrahydrofolate + FAICAR  (cytosol)
   Genes: ADE16

14. 10-Formyltetrahydrofolate:5'-phosphoribosylglycinamide (rxn03004_2), EC 2.1.2.2
   10-Formyltetrahydrofolate + GAR ⇌ H+ + Tetrahydrofolate + N-Formyl-GAR  (cytosol)
   Genes: ADE8

15. 5'-Phosphoribosylformylglycinamide:L-glutamine amido-ligase (rxn03084_2), EC 6.3.5.3
   H2O + ATP + L-Glutamine + N-Formyl-GAR → ADP + Phosphate + L-Glutamate + H+ + 5'-Phosphoribosylformylglycinamidine  (cytosol)
   Genes: ADE6

16. IMP 1,2-hydrolase (decyclizing) (rxn00832_2), EC 2.1.2.3, 3.5.4.10
   H2O + IMP ⇌ FAICAR  (cytosol)
   Genes: ADE16

17. IMP:NAD+ oxidoreductase (rxn00834_2), EC 1.1.1.205
   H2O + NAD + IMP ⇌ NADH + H+ + XMP  (cytosol)
   Genes: IMD3

18. Xanthosine-5'-phosphate:L-glutamine amido-ligase (AMP-forming) (rxn00917_2), EC 6.3.5.2
   H2O + ATP + L-Glutamine + XMP → PPi + AMP + L-Glutamate + H+ + GMP  (cytosol)
   Genes: GUA1

19. ATP:(d)GMP phosphotransferase (rxn00239_2), EC 2.7.4.8
   ATP + GMP ⇌ ADP + GDP  (cytosol)
   Genes: GUK1

20. ATP:inosine 5'-phosphotransferase (rxn00914_2), EC 2.7.1.73
   ATP + Guanosine ⇌ ADP + GMP  (cytosol)
   Genes: unknown gene

21. Guanosine 5'-monophosphate phosphohydrolase (rxn00913_2), EC 3.1.3.5
   H2O + GMP → Phosphate + H+ + Guanosine  (cytosol)
   Genes: unknown gene

22. Guanosine ribohydrolase (rxn01226_2), EC 3.2.2.1
   H2O + Guanosine ⇌ D-Ribose + Guanine  (cytosol)
   Genes: URH1

23. Adenosine ribohydrolase (rxn00927_2), EC 3.2.2.1
   H2O + Adenosine ⇌ D-Ribose + Adenine  (cytosol)
   Genes: URH1

24. Adenine aminohydrolase (rxn00926_2), EC 3.5.4.2
   H2O + H+ + Adenine → NH3 + HYXN  (cytosol)
   Genes: AAH1

25. IMP:pyrophosphate phosphoribosyltransferase (rxn00836_2), EC 2.4.2.8
   PRPP + HYXN → PPi + IMP  (cytosol)
   Genes: HPT1

26. ATP:inosine 5'-phosphotransferase (rxn00835_2), EC 2.7.1.73
   ATP + Inosine ⇌ ADP + IMP  (cytosol)
   Genes: unknown gene

27. Inosine 5'-monophosphate phosphohydrolase (rxn00831_2), EC 3.1.3.5
   H2O + IMP → Phosphate + H+ + Inosine  (cytosol)
   Genes: ISN1

28. inosine:orthophosphate ribosyltransferase (rxn01358_2), EC 2.4.2.15
   Phosphate + H+ + Inosine ⇌ HYXN + Ribose 1-phosphate  (cytosol)
   Genes: PNP1

29. Deoxyinosine:orthophosphate ribosyltransferase (rxn01985_2), EC 2.4.2.4
   Phosphate + H+ + Deoxyinosine ⇌ HYXN + deoxyribose-1-phosphate  (cytosol)
   Genes: PNP1

30. Deoxyadenosine:orthophosphate ribosyltransferase (rxn01859_2), EC 2.4.2.4
   Phosphate + H+ + Deoxyadenosine ⇌ Adenine + deoxyribose-1-phosphate  (cytosol)
   Genes: PNP1

31. AMP:pyrophosphate phosphoribosyltransferase (rxn00139_2), EC 2.4.2.8
   PRPP + Adenine → PPi + AMP  (cytosol)
   Genes: APT2

32. AMP phosphoribohydrolase (rxn00131_2), EC 3.2.2.4
   H2O + AMP ⇌ ribose-5-phosphate + Adenine  (cytosol)
   Genes: AMD1

33. Adenosine:orthophosphate ribosyltransferase (rxn01138_2), EC 2.4.2.1
   Phosphate + H+ + Adenosine ⇌ Adenine + Ribose 1-phosphate  (cytosol)
   Genes: PNP1

34. Adenosine:orthophosphate ribosyltransferase (rxn01138_2), EC 2.4.2.1
   Phosphate + H+ + Adenosine ⇌ Adenine + Ribose 1-phosphate  (cytosol)
   Genes: PNP1

35. guanosine:orthophosphate ribosyltransferase (rxn01548_2), EC 2.4.2.15
   Phosphate + H+ + Guanosine ⇌ Guanine + Ribose 1-phosphate  (cytosol)
   Genes: PNP1

36. Guanine aminohydrolase (rxn01225_2), EC 3.5.4.3
   H2O + H+ + Guanine → NH3 + XAN  (cytosol)
   Genes: GUD1

37. Xanthosine:orthophosphate ribosyltransferase (rxn01649_2), EC 2.4.2.-, 2.4.2.1
   Phosphate + H+ + Xanthosine ⇌ XAN + Ribose 1-phosphate  (cytosol)
   Genes: PNP1

38. XMP:pyrophosphate phosphoribosyltransferase (rxn01544_2), EC 2.4.2.8
   PRPP + XAN → PPi + XMP  (cytosol)
   Genes: XPT1

39. Xanthosine 5'-phosphate phosphohydrolase (rxn01961_2), EC 3.1.3.5
   H2O + XMP → Phosphate + H+ + Xanthosine  (cytosol)
   Genes: unknown gene

40. guanosine:orthophosphate ribosyltransferase (rxn01548_2), EC 2.4.2.15
   Phosphate + H+ + Guanosine ⇌ Guanine + Ribose 1-phosphate  (cytosol)
   Genes: PNP1

41. GMP:pyrophosphate phosphoribosyltransferase (rxn00915_2), EC 2.4.2.7
   PRPP + Guanine → PPi + GMP  (cytosol)
   Genes: HPT1

42. Deoxyguanosine:orthophosphate ribosyltransferase (rxn01446_2), EC 2.4.2.4
   Phosphate + H+ + Deoxyguanosine ⇌ Guanine + deoxyribose-1-phosphate  (cytosol)
   Genes: PNP1

43. ADP:ATP adenylyltransferase (rxn00096_2), EC 2.7.7.53
   ATP + ADP ⇌ Phosphate + H+ + AppppA  (cytosol)
   Genes: APA2

44. P1,P4-Bis(5'-nucleosyl)-tetraphosphate nucleotidebisphosphohydrolase (rxn00095_2), EC 3.6.1.41
   H2O + AppppA → 2 ADP  (cytosol)
   Genes: HNT2

45. ATP phosphohydrolase (protein-secreting) (rxn00062_2), EC 3.6.1.3
   H2O + ATP → ADP + Phosphate + H+  (cytosol)
   Genes: unknown gene

46. ATP:AMP phosphotransferase (rxn01127_2), EC 2.7.4.3
   ATP + dAMP ⇌ ADP + dADP  (cytosol)
   Genes: unknown gene

47. ATP:nucleoside-diphosphate phosphatransferase (rxn00839_2), EC 2.7.4.6
   ATP + dADP ⇌ ADP + dATP  (cytosol)
   Genes: YNK1

48. ATP:(d)GMP phosphotransferase (rxn01509_2), EC 2.7.4.8
   ATP + dGMP ⇌ ADP + dGDP  (cytosol)
   Genes: GUK1

49. ATP:nucleoside-diphosphate phosphatransferase (rxn01353_2), EC 2.7.4.6
   ATP + dGDP ⇌ ADP + dGTP  (cytosol)
   Genes: YNK1

50. 5-Phosphoribosylamine:pyrophosphate phosphoribosyltransferase (rxn00790_2), EC 2.4.2.14
   H2O + L-Glutamine + PRPP → PPi + L-Glutamate + 5-Phosphoribosylamine  (cytosol)
   Genes: ADE4

51. 5-Phospho-D-ribosylamine:glycine ligase (ADP-forming) (rxn02895_2), EC 6.3.4.13
   ATP + Glycine + 5-Phosphoribosylamine → ADP + Phosphate + H+ + GAR  (cytosol)
   Genes: ADE57

52. ATP pyrophosphohydrolase (rxn00092_2), EC 3.6.1.5
   H2O + ADP → Phosphate + AMP + H+  (cytosol)
   Genes: YND1

53. GDP phosphohydrolase (rxn00236_2), EC 3.6.1.5
   H2O + GDP → Phosphate + H+ + GMP  (cytosol)
   Genes: YND1

54. GDP phosphohydrolase (rxn00236_2), EC 3.6.1.5
   H2O + GDP → Phosphate + H+ + GMP  (cytosol)
   Genes: YND1

55. ATP:nucleoside-diphosphate phosphatransferase (rxn00237_2), EC 2.7.4.6
   ATP + GDP ⇌ ADP + GTP  (cytosol)
   Genes: YNK1

56. ATP:nucleoside-diphosphate phosphatransferase (rxn00515_2), EC 2.7.4.6
   ATP + IDP ⇌ ADP + ITP  (cytosol)
   Genes: YNK1

57. 2'-Deoxyadenosine 5'-monophosphate phosphohydrolase (rxn01507_2), EC 3.1.3.5
   H2O + dAMP → Phosphate + H+ + Deoxyadenosine  (cytosol)
   Genes: unknown gene

58. Deoxyadenosine aminohydrolase (rxn01858_2), EC 3.5.4.4
   H2O + H+ + Deoxyadenosine → NH3 + Deoxyinosine  (cytosol)
   Genes: AAH1

59. Adenosine 5'-monophosphate phosphohydrolase (rxn00132_2), EC 3.1.3.5
   H2O + AMP → Phosphate + H+ + Adenosine  (cytosol)
   Genes: unknown gene

60. Adenosine aminohydrolase (rxn01137_2), EC 3.5.4.4
   H2O + H+ + Adenosine → NH3 + Inosine  (cytosol)
   Genes: AAH1

61. ATP:adenosine 5'-phosphotransferase (rxn00134_2), EC 2.7.1.74
   ATP + Adenosine ⇌ ADP + AMP  (cytosol)
   Genes: ADO1

62. 2'-Deoxyguanosine 5'-monophosphate phosphohydrolase (rxn01445_2), EC 3.1.3.5
   H2O + dGMP → Phosphate + H+ + Deoxyguanosine  (cytosol)
   Genes: unknown gene

63. GTP phosphohydrolase (vesicle-releasing) (rxn00241_2), EC 3.6.1.5
   H2O + GTP → Phosphate + GDP + H+  (cytosol)
   Genes: unknown gene

64. Guanosine 3',5'-cyclic phosphate 5'-nucleotidohydrolase (rxn00920_2), EC 3.1.4.17
   H2O + cGMP → GMP  (cytosol)
   Genes: PDE2

65. 1-(5-Phosphoribosyl)-5-amino-4-carboxyimidazole:L-aspartate ligase (rxn03147_2), EC 6.3.2.6
   ATP + L-Aspartate + 5'-Phosphoribosyl-4-carboxy-5-aminoimidazole → ADP + Phosphate + 2 H+ + SAICAR  (cytosol)
   Genes: ADE1

66. Ribonucleotide reductase: ADP (rxn05231_2), EC 1.17.4.1
   ADP + trdrd → H2O + dADP + trdox  (cytosol)
   Genes: RNR2 and RNR3

67. Ribonucleotide reductase: ADP (rxn05231_2), EC 1.17.4.1
   ADP + trdrd → H2O + dADP + trdox  (cytosol)
   Genes: RNR2 and RNR3

68. Ribonucleotide reductase: GDP (rxn05233_2), EC 1.17.4.1
   GDP + trdrd → H2O + dGDP + trdox  (cytosol)
   Genes: TRX2

69. Ribonucleotide reductase: GDP (rxn05233_2), EC 1.17.4.1
   GDP + trdrd → H2O + dGDP + trdox  (cytosol)
   Genes: TRX2

70. Ribonucleotide reductase: ATP (rxn05232_2), EC 1.17.4.2
   ATP + trdrd → H2O + dATP + trdox  (cytosol)
   Genes: TRX2

71. Ribonucleotide reductase: GTP (rxn05234_2), EC 1.17.4.2
   GTP + trdrd → H2O + dGTP + trdox  (cytosol)
   Genes: TRX2

72. ATP:sulfate adenylyltransferase (rxn00379_2), EC 2.7.7.4
   ATP + Sulfate + H+ ⇌ PPi + APS  (cytosol)
   Genes: MET3

73. ATP:adenylylsulfate 3'-phosphotransferase (rxn00361_2), EC 2.7.1.25
   ATP + APS ⇌ ADP + 3-phosphoadenylylsulfate  (cytosol)
   Genes: MET14